One subsystem of creinhardtii (AuReMe/aureme_docker), a genome-scale metabolic model of Chlamydomonas reinhardtii: 11 reactions and 15 genes.

reaction | equation | compartment | EC | gene rule | PMID
aspartate kinase | ATP + L-Aspartate → ADP + 4-Phospho-L-aspartate | chloroplast | 2.7.2.4 | Cre10.g458500.t1.2 or (Cre18.g749447.t1.1 or Cre18.g749447.t2.1) | -
aspartate-semialdehyde dehydrogenase | 4-Phospho-L-aspartate + NADPH + H+ → L-Aspartate 4-semialdehyde + Phosphate + NADP+ | chloroplast | 1.2.1.11 | Cre09.g389689.t1.1 | -
homoserine dehydrogenase | L-Aspartate 4-semialdehyde + NADPH + H+ → L-Homoserine + NADP+ | chloroplast | 1.1.1.3 | Cre02.g109550.t1.2 or (Cre18.g749447.t1.1 or Cre18.g749447.t2.1) | -
dihydrodipicolinate synthase | L-Aspartate 4-semialdehyde + Pyruvate → 2,3-Dihydrodipicolinate + 2 H2O + H+ | cytosol | - | Cre02.g107300.t1.2 | -
dihydrodipicolinate reductase | 2,3-Dihydrodipicolinate + NADPH + H+ → 2,3,4,5-Tetrahydrodipicolinate + NADP+ | cytosol | 1.5.1.34 | Cre14.g627850.t1.2 or Cre16.g656300.t1.1 | -
LL-diaminopimelate aminotransferase | 2,3,4,5-Tetrahydrodipicolinate + L-Glutamate + H2O + H+ ⇌ LL-2,6-Diaminoheptanedioate + 2-Oxoglutarate | cytosol | - | Cre17.g734200.t1.2 | -
diaminopimelate epimerase | LL-2,6-Diaminoheptanedioate ⇌ meso-2,6-Diaminoheptanedioate | cytosol | - | Cre05.g237400.t1.2 | -
diaminopimelate decarboxylase | meso-2,6-Diaminoheptanedioate + H+ → L-Lysine + CO2 | cytosol | 4.1.1.20 | Cre01.g050100.t1.2 | -
lysine---tRNA ligase | ATP + L-Lysine + tRNA(Lys) → AMP + Diphosphate + L-Lysine-tRNA (Lys) + H+ | cytosol | - | Cre03.g160500.t1.2 | -
Lysine-tRNA aminoacylhydrolase | L-Lysine-tRNA (Lys) + H2O → L-Lysine + tRNA(Lys) | cytosol | - | Cre17.g747297.t1.1 or Cre02.g076600.t1.2 | -
lysine---tRNA ligase | ATP + L-Lysine + tRNA(Lys) → AMP + Diphosphate + L-Lysine-tRNA (Lys) + H+ | mitochondria | - | Cre03.g160500.t1.2 or Cre06.g296250.t1.1 | -

Subsystem: Lysine biosynthesis